Arginine and proline metabolism - Rhizobium etli CFN 42
KEGG pathway ret00330
Organism: Rhizobium etli CFN 42 (Prokaryotes > Bacteria > Alphaproteobacteria > Rhizobium)
Projected from a reference pathway through KEGG orthologs, so not all of it need apply to this organism.
Class: Metabolism > Amino acid metabolism

[Proline biosynthesis, glutamate => proline (module M00015, complete in this genome)]
1. L-Glutamate => L-Glutamyl 5-phosphate. ATP + L-Glutamate <=> ADP + L-Glutamyl 5-phosphate (R00239, EC 2.7.2.11). Catalysed by glutamate 5-kinase: proB (RHE_CH04068).
2. L-Glutamyl 5-phosphate => L-Glutamate 5-semialdehyde. L-Glutamate 5-semialdehyde + Orthophosphate + NADP+ <=> L-Glutamyl 5-phosphate + NADPH + H+ (R03313, EC 1.2.1.41). Catalysed by glutamate-5-semialdehyde dehydrogenase: proA (RHE_CH04069).
3. L-Glutamate 5-semialdehyde <=> (S)-1-Pyrroline-5-carboxylate. L-Glutamate 5-semialdehyde <=> (S)-1-Pyrroline-5-carboxylate + H2O (R03314). Non-enzymatic.
4. (S)-1-Pyrroline-5-carboxylate <=> L-Proline. L-Proline + NADP+ <=> (S)-1-Pyrroline-5-carboxylate + NADPH + H+ (R01251, EC 1.5.1.2). Catalysed by pyrroline-5-carboxylate reductase: proC (RHE_CH03015), RHE_PF00430.

[Polyamine biosynthesis, arginine => ornithine => putrescine (module M00134, complete in this genome)]
1. L-Arginine => L-Ornithine. L-Arginine + H2O <=> L-Ornithine + Urea (R00551, EC 3.5.3.1). Catalysed by arginase: argI (RHE_CH03851).
2. L-Ornithine => Putrescine. L-Ornithine <=> Putrescine + CO2 (R00670, EC 4.1.1.17). Catalysed by ornithine decarboxylase: RHE_CH03629.

[Proline degradation, proline => glutamate (module M00970, complete in this genome)]
1. L-Proline => (S)-1-Pyrroline-5-carboxylate. L-Proline + Quinone <=> (S)-1-Pyrroline-5-carboxylate + Hydroquinone (R01253, EC 1.5.5.2). Catalysed by RHH-type transcriptional regulator, proline utilization regulon repressor / proline dehydrogenase / delta 1-pyrroline-5-carboxylate dehydrogenase: putA (RHE_PF00384).
2. (S)-1-Pyrroline-5-carboxylate <=> L-Glutamate 5-semialdehyde. L-Glutamate 5-semialdehyde <=> (S)-1-Pyrroline-5-carboxylate + H2O (R03314). Non-enzymatic.
3. L-Glutamate 5-semialdehyde => L-Glutamate. L-Glutamate 5-semialdehyde + NADP+ + H2O <=> L-Glutamate + NADPH + H+ (R13148, EC 1.2.1.88). Catalysed by RHH-type transcriptional regulator, proline utilization regulon repressor / proline dehydrogenase / delta 1-pyrroline-5-carboxylate dehydrogenase: putA.

[Proline metabolism (module M00972, partly present)]
1. L-Ornithine <=> L-Glutamate 5-semialdehyde. L-Ornithine + 2-Oxoglutarate <=> L-Glutamate 5-semialdehyde + L-Glutamate (R00667, EC 2.6.1.13). Catalysed by ornithine--oxo-acid transaminase: rocD (RHE_CH03852).
2. L-Glutamate 5-semialdehyde <=> (S)-1-Pyrroline-5-carboxylate. L-Glutamate 5-semialdehyde <=> (S)-1-Pyrroline-5-carboxylate + H2O (R03314). Non-enzymatic.
3. (S)-1-Pyrroline-5-carboxylate <=> L-Proline. L-Proline + NAD+ <=> (S)-1-Pyrroline-5-carboxylate + NADH + H+ (R01248, EC 1.5.1.2). Catalysed by pyrroline-5-carboxylate reductase: proC, RHE_PF00430. Alternatively: Reaction R01251 (proC, RHE_PF00430), as in step 4 of module M00015.
4. L-Proline => (S)-1-Pyrroline-5-carboxylate. Reaction R01253 (putA), as in step 1 of module M00970.

[GABA biosynthesis, prokaryotes, putrescine => GABA (module M00136, partly present)]
1. Putrescine => gamma-L-Glutamylputrescine. Reaction R07414. No gene is listed for this step.
2. gamma-L-Glutamylputrescine => gamma-Glutamyl-gamma-aminobutyraldehyde. gamma-L-Glutamylputrescine + H2O + Oxygen <=> gamma-Glutamyl-gamma-aminobutyraldehyde + Ammonia + Hydrogen peroxide (R07415, EC 1.4.3.-). Catalysed by gamma-glutamylputrescine oxidase: ordL (RHE_CH00705).
3. gamma-Glutamyl-gamma-aminobutyraldehyde => 4-(L-gamma-Glutamylamino)butanoate. gamma-Glutamyl-gamma-aminobutyraldehyde + NAD+ + H2O <=> 4-(L-gamma-Glutamylamino)butanoate + NADH + H+ (R07417, EC 1.2.1.99). Catalysed by 4-(gamma-glutamylamino)butanal dehydrogenase: dhaL (RHE_PF00397). Alternatively: gamma-Glutamyl-gamma-aminobutyraldehyde + NADP+ + H2O <=> 4-(L-gamma-Glutamylamino)butanoate + NADPH + H+ (R07418, EC 1.2.1.99). Catalysed by 4-(gamma-glutamylamino)butanal dehydrogenase: dhaL.
4. 4-(L-gamma-Glutamylamino)butanoate => 4-Aminobutanoate. Reaction R07419. No gene is listed for this step.

[GABA biosynthesis, eukaryotes, putrescine => GABA (module M00135, partly present)]
1. Putrescine => N-Acetylputrescine. Reaction R01156. No gene is listed for this step.
2. N-Acetylputrescine => N4-Acetylaminobutanal. N-Acetylputrescine + H2O + Oxygen <=> N4-Acetylaminobutanal + Ammonia + Hydrogen peroxide (R04025, EC 1.4.3.4). Catalysed by monoamine oxidase: RHE_PE00403.
3. N4-Acetylaminobutanal => 4-Acetamidobutanoate. N4-Acetylaminobutanal + NAD+ + H2O <=> 4-Acetamidobutanoate + NADH + H+ (R05050, EC 1.2.1.3). Catalysed by aldehyde dehydrogenase (NAD+): RHE_PF00338, RHE_PF00359.
4. 4-Acetamidobutanoate => 4-Aminobutanoate. Reaction R01987. No gene is listed for this step.

[Further reactions]
- Agmatine => Putrescine. Agmatine + H2O <=> Putrescine + Urea (R01157, EC 3.5.3.11). Catalysed by agmatinase: speB1 (RHE_CH01568), speB2 (RHE_CH02143).
- 4-Guanidinobutanamide => 4-Guanidinobutanoate. 4-Guanidinobutanamide + H2O <=> 4-Guanidinobutanoate + Ammonia (R03180, EC 3.5.1.4). Catalysed by amidase: RHE_PB00103.
- Octopine => L-Arginine. Octopine + H2O + Acceptor <=> L-Arginine + Pyruvate + Reduced acceptor (R12707). Catalysed by octopine oxidase subunit A: ooxA (RHE_PF00358); octopine oxidase subunit B: ooxB (RHE_PF00357).
- 4-Aminobutyraldehyde => 4-Aminobutanoate. 4-Aminobutyraldehyde + NADP+ + H2O <=> 4-Aminobutanoate + NADPH + H+ (R01986, EC 1.2.1.3). Catalysed by aldehyde dehydrogenase (NAD+): RHE_PF00338, RHE_PF00359.
- 4-Aminobutyraldehyde => 4-Aminobutanoate. 4-Aminobutyraldehyde + NAD+ + H2O <=> 4-Aminobutanoate + NADH + H+ (R02549, EC 1.2.1.19, 1.2.1.3). Catalysed by aldehyde dehydrogenase (NAD+): RHE_PF00338, RHE_PF00359; aminobutyraldehyde dehydrogenase: RHE_CH03664.
- Putrescine => 4-Aminobutyraldehyde. Putrescine + Pyruvate <=> 4-Aminobutyraldehyde + L-Alanine (R08714, EC 2.6.1.113). Catalysed by putrescine---pyruvate transaminase: bioA (RHE_CH01316).
- Creatinine <=> Creatine. Creatinine + H2O <=> Creatine (R01884, EC 3.5.2.10). Catalysed by creatinine amidohydrolase: RHE_CH02048, RHE_CH03624.
- Creatinine => N-Methylhydantoin. Creatinine + H2O <=> N-Methylhydantoin + Ammonia (R02922, EC 3.5.4.21). Catalysed by cytosine/creatinine deaminase: codAch2 (RHE_CH02043), codAb (RHE_PB00107).
- L-Glutamate 5-semialdehyde => L-Glutamate. L-Glutamate 5-semialdehyde + NAD+ + H2O <=> L-Glutamate + NADH + H+ (R00245, EC 1.2.1.88). Catalysed by RHH-type transcriptional regulator, proline utilization regulon repressor / proline dehydrogenase / delta 1-pyrroline-5-carboxylate dehydrogenase: putA.
- (S)-1-Pyrroline-5-carboxylate => L-Glutamate. (S)-1-Pyrroline-5-carboxylate + NAD+ + 2 H2O <=> L-Glutamate + NADH + H+ (R00707, EC 1.2.1.88). Catalysed by RHH-type transcriptional regulator, proline utilization regulon repressor / proline dehydrogenase / delta 1-pyrroline-5-carboxylate dehydrogenase: putA.
- L-1-Pyrroline-3-hydroxy-5-carboxylate => Hydroxyproline. Hydroxyproline + NAD+ <=> L-1-Pyrroline-3-hydroxy-5-carboxylate + NADH + H+ (R03291, EC 1.5.1.2). Catalysed by pyrroline-5-carboxylate reductase: proC, RHE_PF00430.
- L-1-Pyrroline-3-hydroxy-5-carboxylate => Hydroxyproline. Hydroxyproline + NADP+ <=> L-1-Pyrroline-3-hydroxy-5-carboxylate + NADPH + H+ (R03293, EC 1.5.1.2). Catalysed by pyrroline-5-carboxylate reductase: proC, RHE_PF00430.
- L-4-Hydroxyglutamate semialdehyde => L-erythro-4-Hydroxyglutamate. L-erythro-4-Hydroxyglutamate + NADH + H+ <=> L-4-Hydroxyglutamate semialdehyde + NAD+ + H2O (R05051, EC 1.2.1.88). Catalysed by RHH-type transcriptional regulator, proline utilization regulon repressor / proline dehydrogenase / delta 1-pyrroline-5-carboxylate dehydrogenase: putA.
- L-erythro-4-Hydroxyglutamate => (4R)-4-Hydroxy-2-oxoglutarate. L-erythro-4-Hydroxyglutamate + 2-Oxoglutarate <=> (4R)-4-Hydroxy-2-oxoglutarate + L-Glutamate (R05052, EC 2.6.1.1). Catalysed by aspartate aminotransferase: aatAch (RHE_CH02998), aatAc (RHE_PC00186).
- L-erythro-4-Hydroxyglutamate => (4R)-4-Hydroxy-2-oxoglutarate. D-Aspartate + (4R)-4-Hydroxy-2-oxoglutarate <=> Oxaloacetate + L-erythro-4-Hydroxyglutamate (R05053, EC 2.6.1.21). Catalysed by D-alanine transaminase: RHE_CH01953.
- L-1-Pyrroline-3-hydroxy-5-carboxylate => L-erythro-4-Hydroxyglutamate. L-1-Pyrroline-3-hydroxy-5-carboxylate + NAD+ + 2 H2O <=> L-erythro-4-Hydroxyglutamate + NADH + H+ (R04444, EC 1.2.1.88). Catalysed by RHH-type transcriptional regulator, proline utilization regulon repressor / proline dehydrogenase / delta 1-pyrroline-5-carboxylate dehydrogenase: putA.
- L-1-Pyrroline-3-hydroxy-5-carboxylate => L-erythro-4-Hydroxyglutamate. L-1-Pyrroline-3-hydroxy-5-carboxylate + NADP+ + 2 H2O <=> L-erythro-4-Hydroxyglutamate + NADPH + H+ (R04445, EC 1.2.1.88). Catalysed by RHH-type transcriptional regulator, proline utilization regulon repressor / proline dehydrogenase / delta 1-pyrroline-5-carboxylate dehydrogenase: putA.
- Peptide => L-Proline. Peptide + H2O <=> L-Proline + Peptide (R00135, EC 3.4.11.5). Catalysed by proline iminopeptidase: pipch2 (RHE_CH02208), pipch1 (RHE_CH01420), pipb2 (RHE_PB00090).

[Compounds on the reference map, across all species]
Peptide; S-Adenosyl-L-methionine; Pyruvate; L-Glutamate; Glyoxylate; L-Arginine; L-Ornithine; Urea; Putrescine; L-Proline; Agmatine; Sarcosine; p-Coumaroyl-CoA; Creatine; Spermidine; 4-Aminobutanoate; Feruloyl-CoA; 5-Aminopentanoate; N-Carbamoylputrescine; L-Aspartate 4-semialdehyde; Nitric oxide; 4-Aminobutyraldehyde; Guanidinoacetate; Spermine; D-Proline; Creatinine; Homocarnosine; 1,3-Diaminopropane; 4-Guanidinobutanoate; N-Carbamoylsarcosine; 5-Amino-2-oxopentanoic acid; S-Adenosylmethioninamine; Hydroxyproline; L-Glutamate 5-semialdehyde; N-Acetyl-L-glutamate 5-semialdehyde; Nopaline; Phosphocreatine; N-Methylhydantoin; 4-Guanidinobutanal; N-Acetylputrescine; 4-Acetamidobutanoate; 4-Guanidinobutanamide; Phosphoguanidinoacetate; L-Glutamyl 5-phosphate; N2-Succinyl-L-arginine; Norspermidine; N2-Succinyl-L-ornithine; 1-Pyrroline-2-carboxylate; 5-Guanidino-2-oxopentanoate; (S)-1-Pyrroline-5-carboxylate; Octopine; L-1-Pyrroline-3-hydroxy-5-carboxylate; trans-3-Hydroxy-L-proline; N-Succinyl-L-glutamate; N-Succinyl-L-glutamate 5-semialdehyde; N(omega)-Hydroxyarginine; N4-Acetylaminobutanal; L-4-Hydroxyglutamate semialdehyde; L-Arginine phosphate; (4R)-4-Hydroxy-2-oxoglutarate; L-erythro-4-Hydroxyglutamate; Feruloylputrescine; gamma-L-Glutamylputrescine; gamma-Glutamyl-gamma-aminobutyraldehyde; 4-(L-gamma-Glutamylamino)butanoate; Carboxyspermidine; Carboxynorspermidine; p-Coumaroylputrescine; cis-3-Hydroxy-L-proline; N1-(3-Aminopropyl)agmatine; N1-[(S)-3-amino-3-carboxypropyl]agmatine

[Modules complete in this genome]
- Polyamine biosynthesis, arginine => ornithine => putrescine (M00134)
- Proline biosynthesis, glutamate => proline (M00015)
- Proline degradation, proline => glutamate (M00970)

[Related pathways]
- Citrate cycle (TCA cycle); Arginine biosynthesis; Alanine, aspartate and glutamate metabolism; Glycine, serine and threonine metabolism; Cysteine and methionine metabolism; Lysine degradation; beta-Alanine metabolism; D-Amino acid metabolism; Glutathione metabolism; Glyoxylate and dicarboxylate metabolism; Butanoate metabolism; Pantothenate and CoA biosynthesis
